Metabolic pathways - Methanobacterium lacus (part 1 of 4)
KEGG pathway mel01100
Organism: Methanobacterium lacus (Prokaryotes > Archaea > Methanobacteriota > Methanobacterium)
Genes are placed on KEGG's reference pathway by orthology. The organism may not use every step.
Class: Pathway map

2-Oxocarboxylic acid chain extension, 2-oxoglutarate => 2-oxoadipate => 2-oxopimelate => 2-oxosuberate (module M00608, complete in this genome)
1) 2-Oxoglutarate + Acetyl-CoA <=> (R)-2-Hydroxybutane-1,2,4-tricarboxylate. Acetyl-CoA + H2O + 2-Oxoglutarate <=> (R)-2-Hydroxybutane-1,2,4-tricarboxylate + CoA (R00271, EC 2.3.3.14). Catalysed by methanogen homocitrate synthase: Metbo_2071.
2) (R)-2-Hydroxybutane-1,2,4-tricarboxylate <=> (Z)-But-1-ene-1,2,4-tricarboxylate. (R)-2-Hydroxybutane-1,2,4-tricarboxylate <=> (Z)-But-1-ene-1,2,4-tricarboxylate + H2O (R03444, EC 4.2.1.114). Catalysed by methanogen homoaconitase large subunit: Metbo_2070; methanogen homoaconitase small subunit: Metbo_1944.
3) (Z)-But-1-ene-1,2,4-tricarboxylate <=> Homoisocitrate. Homoisocitrate <=> (Z)-But-1-ene-1,2,4-tricarboxylate + H2O (R04371, EC 4.2.1.114). Catalysed by methanogen homoaconitase large subunit: Metbo_2070; methanogen homoaconitase small subunit: Metbo_1944.
- Alternative to steps 2-3: (R)-2-Hydroxybutane-1,2,4-tricarboxylate <=> Homoisocitrate (R09720, EC 4.2.1.114). Catalysed by methanogen homoaconitase large subunit: Metbo_2070; methanogen homoaconitase small subunit: Metbo_1944.
4) Homoisocitrate <=> 2-Oxoadipate. Homoisocitrate + NAD+ <=> 2-Oxoadipate + CO2 + NADH + H+ (R01934, EC 1.1.1.87). Catalysed by methanogen homoisocitrate dehydrogenase: Metbo_0581.
5) 2-Oxoadipate + Acetyl-CoA <=> (R)-(Homo)2-citrate. 2-Oxoadipate + Acetyl-CoA + H2O <=> (R)-(Homo)2-citrate + CoA (R08331, EC 2.3.3.-). Catalysed by methanogen homocitrate synthase: Metbo_2071.
6) (R)-(Homo)2-citrate <=> cis-(Homo)2-aconitate. (R)-(Homo)2-citrate <=> cis-(Homo)2-aconitate + H2O (R10392, EC 4.2.1.114). Catalysed by methanogen homoaconitase large subunit: Metbo_2070; methanogen homoaconitase small subunit: Metbo_1944.
7) cis-(Homo)2-aconitate <=> (-)-threo-Iso(homo)2-citrate. cis-(Homo)2-aconitate + H2O <=> (-)-threo-Iso(homo)2-citrate (R10393, EC 4.2.1.114). Catalysed by methanogen homoaconitase large subunit: Metbo_2070; methanogen homoaconitase small subunit: Metbo_1944.
- Alternative to steps 6-7: (R)-(Homo)2-citrate <=> (-)-threo-Iso(homo)2-citrate (R10391, EC 4.2.1.114). Catalysed by methanogen homoaconitase large subunit: Metbo_2070; methanogen homoaconitase small subunit: Metbo_1944.
8) (-)-threo-Iso(homo)2-citrate <=> 2-Oxopimelate. (-)-threo-Iso(homo)2-citrate + NAD+ <=> 2-Oxopimelate + CO2 + NADH + H+ (R08214, EC 1.1.1.-). Catalysed by methanogen homoisocitrate dehydrogenase: Metbo_0581.
9) 2-Oxopimelate + Acetyl-CoA <=> (R)-(Homo)3-citrate. 2-Oxopimelate + Acetyl-CoA + H2O <=> (R)-(Homo)3-citrate + CoA (R08332, EC 2.3.3.-). Catalysed by methanogen homocitrate synthase: Metbo_2071.
10) (R)-(Homo)3-citrate <=> cis-(Homo)3-aconitate. (R)-(Homo)3-citrate <=> cis-(Homo)3-aconitate + H2O (R10395, EC 4.2.1.114). Catalysed by methanogen homoaconitase large subunit: Metbo_2070; methanogen homoaconitase small subunit: Metbo_1944.
11) cis-(Homo)3-aconitate <=> (-)-threo-Iso(homo)3-citrate. cis-(Homo)3-aconitate + H2O <=> (-)-threo-Iso(homo)3-citrate (R10396, EC 4.2.1.114). Catalysed by methanogen homoaconitase large subunit: Metbo_2070; methanogen homoaconitase small subunit: Metbo_1944.
- Alternative to steps 10-11: (R)-(Homo)3-citrate <=> (-)-threo-Iso(homo)3-citrate (R10394, EC 4.2.1.114). Catalysed by methanogen homoaconitase large subunit: Metbo_2070; methanogen homoaconitase small subunit: Metbo_1944.
12) (-)-threo-Iso(homo)3-citrate <=> 2-Oxosuberate. (-)-threo-Iso(homo)3-citrate + NAD+ <=> 2-Oxosuberate + CO2 + NADH + H+ (R08215, EC 1.1.1.-). Catalysed by methanogen homoisocitrate dehydrogenase: Metbo_0581.

Cobalamin biosynthesis, anaerobic, uroporphyrinogen III => sirohydrochlorin => cobyrinate a,c-diamide (module M00924, complete in this genome)
1) Uroporphyrinogen III <=> Precorrin 2. 2 S-Adenosyl-L-methionine + Uroporphyrinogen III <=> 2 S-Adenosyl-L-homocysteine + Precorrin 2 (R03194, EC 2.1.1.107). Catalysed by uroporphyrin-III C-methyltransferase: Metbo_2117.
2) Precorrin 2 <=> Sirohydrochlorin. Precorrin 2 + NAD+ <=> Sirohydrochlorin + NADH + H+ (R03947, EC 1.3.1.76). Catalysed by precorrin-2 dehydrogenase: Metbo_2441.
3) Sirohydrochlorin <=> Cobalt-sirohydrochlorin. Sirohydrochlorin + Cobalt ion <=> Cobalt-sirohydrochlorin + 2 H+ (R05807, EC 4.99.1.3). Catalysed by sirohydrochlorin cobalto/nickelchelatase: Metbo_0181.
4) Cobalt-sirohydrochlorin <=> Cobalt-factor III. Cobalt-sirohydrochlorin + S-Adenosyl-L-methionine <=> Cobalt-factor III + S-Adenosyl-L-homocysteine (R05808, EC 2.1.1.151). Catalysed by precorrin-2/cobalt-factor-2 C20-methyltransferase: Metbo_0135.
5) Cobalt-factor III <=> Cobalt-precorrin 4. S-Adenosyl-L-methionine + Cobalt-factor III + Reduced acceptor <=> S-Adenosyl-L-homocysteine + Cobalt-precorrin 4 + Acceptor (R11580, EC 2.1.1.272). Catalysed by precorrin-3B C17-methyltransferase / cobalt-factor III methyltransferase: Metbo_0117.
6) Cobalt-precorrin 4 <=> Cobalt-precorrin 5A. Cobalt-precorrin 4 + S-Adenosyl-L-methionine <=> Cobalt-precorrin 5A + S-Adenosyl-L-homocysteine (R05810, EC 2.1.1.271). Catalysed by precorrin-4/cobalt-precorrin-4 C11-methyltransferase: Metbo_0836.
7) Cobalt-precorrin 5A <=> Cobalt-precorrin 5B. Cobalt-precorrin 5A + H2O <=> Cobalt-precorrin 5B + Acetaldehyde (R07772, EC 3.7.1.12). Catalysed by cobalt-precorrin 5A hydrolase: Metbo_0112.
8) Cobalt-precorrin 5B <=> Cobalt-precorrin 6. Cobalt-precorrin 5B + S-Adenosyl-L-methionine <=> Cobalt-precorrin 6 + S-Adenosyl-L-homocysteine (R07773, EC 2.1.1.195). Catalysed by cobalt-precorrin-5B (C1)-methyltransferase: Metbo_1913.
9) Cobalt-precorrin 6 <=> Cobalt-dihydro-precorrin 6. Cobalt-precorrin 6 + NADH + H+ <=> Cobalt-dihydro-precorrin 6 + NAD+ (R05812, EC 1.3.1.106). Catalysed by precorrin-6A/cobalt-precorrin-6A reductase: Metbo_2223.
10) Cobalt-dihydro-precorrin 6 <=> Cobalt-precorrin 7. Cobalt-dihydro-precorrin 6 + S-Adenosyl-L-methionine <=> Cobalt-precorrin 7 + S-Adenosyl-L-homocysteine + CO2 (R07774, EC 2.1.1.196). Catalysed by cobalt-precorrin-6B (C15)-methyltransferase: Metbo_0988.
11) Cobalt-precorrin 7 <=> Cobalt-precorrin 8. Cobalt-precorrin 7 + S-Adenosyl-L-methionine <=> Cobalt-precorrin 8 + S-Adenosyl-L-homocysteine (R07775, EC 2.1.1.289). Catalysed by cobalt-precorrin-7 (C5)-methyltransferase: Metbo_0023.
12) Cobalt-precorrin 8 <=> Cobyrinate (R05814, EC 5.4.99.60). Catalysed by precorrin-8X/cobalt-precorrin-8 methylmutase: Metbo_2133.
13) Cobyrinate <=> Cob(II)yrinate a,c diamide. Cobyrinate + 2 L-Glutamine + 2 ATP + 2 H2O <=> Cob(II)yrinate a,c diamide + 2 L-Glutamate + 2 ADP + 2 Orthophosphate (R05815, EC 6.3.5.11). Catalysed by cobyrinic acid a,c-diamide synthase: Metbo_0082.

Valine/isoleucine biosynthesis, pyruvate => valine / 2-oxobutanoate => isoleucine (module M00019, complete in this genome)
1) Pyruvate <=> (S)-2-Acetolactate. (S)-2-Acetolactate + CO2 <=> 2 Pyruvate (R00226, EC 2.2.1.6). Catalysed by acetolactate synthase I/II/III large subunit: Metbo_0092, Metbo_0566; acetolactate synthase I/III small subunit: Metbo_0093.
2) (S)-2-Acetolactate <=> 3-Hydroxy-3-methyl-2-oxobutanoic acid (R05071, EC 1.1.1.86). Catalysed by ketol-acid reductoisomerase: Metbo_0094.
3) 3-Hydroxy-3-methyl-2-oxobutanoic acid => (R)-2,3-Dihydroxy-3-methylbutanoate. (R)-2,3-Dihydroxy-3-methylbutanoate + NADP+ <=> 3-Hydroxy-3-methyl-2-oxobutanoic acid + NADPH + H+ (R04440, EC 1.1.1.86). Catalysed by ketol-acid reductoisomerase: Metbo_0094.
- Alternative to steps 2-3: (S)-2-Acetolactate => (R)-2,3-Dihydroxy-3-methylbutanoate. (R)-2,3-Dihydroxy-3-methylbutanoate + NADP+ <=> (S)-2-Acetolactate + NADPH + H+ (R04439, EC 1.1.1.86). Catalysed by ketol-acid reductoisomerase: Metbo_0094.
4) (R)-2,3-Dihydroxy-3-methylbutanoate <=> 3-Methyl-2-oxobutanoic acid. (R)-2,3-Dihydroxy-3-methylbutanoate <=> 3-Methyl-2-oxobutanoic acid + H2O (R04441, EC 4.2.1.9). Catalysed by dihydroxy-acid dehydratase: Metbo_0087.
5) 3-Methyl-2-oxobutanoic acid <=> L-Valine. L-Valine + 2-Oxoglutarate <=> 3-Methyl-2-oxobutanoic acid + L-Glutamate (R01214, EC 2.6.1.42). Catalysed by branched-chain amino acid aminotransferase: Metbo_0098.
6) New starting compound: 2-Oxobutanoate <=> (S)-2-Aceto-2-hydroxybutanoate. Pyruvate + 2-Oxobutanoate <=> (S)-2-Aceto-2-hydroxybutanoate + CO2 (R08648, EC 2.2.1.6). Catalysed by acetolactate synthase I/II/III large subunit: Metbo_0092, Metbo_0566; acetolactate synthase I/III small subunit: Metbo_0093.
7) (S)-2-Aceto-2-hydroxybutanoate <=> (R)-3-Hydroxy-3-methyl-2-oxopentanoate (R05069, EC 1.1.1.86). Catalysed by ketol-acid reductoisomerase: Metbo_0094.
8) (R)-3-Hydroxy-3-methyl-2-oxopentanoate => (R)-2,3-Dihydroxy-3-methylpentanoate. (R)-2,3-Dihydroxy-3-methylpentanoate + NADP+ <=> (R)-3-Hydroxy-3-methyl-2-oxopentanoate + NADPH + H+ (R05068, EC 1.1.1.86). Catalysed by ketol-acid reductoisomerase: Metbo_0094.
9) (R)-2,3-Dihydroxy-3-methylpentanoate <=> (S)-3-Methyl-2-oxopentanoic acid. (R)-2,3-Dihydroxy-3-methylpentanoate <=> (S)-3-Methyl-2-oxopentanoic acid + H2O (R05070, EC 4.2.1.9). Catalysed by dihydroxy-acid dehydratase: Metbo_0087.
10) (S)-3-Methyl-2-oxopentanoic acid <=> L-Isoleucine. L-Isoleucine + 2-Oxoglutarate <=> (S)-3-Methyl-2-oxopentanoic acid + L-Glutamate (R02199, EC 2.6.1.42). Catalysed by branched-chain amino acid aminotransferase: Metbo_0098.

Methanogenesis, CO2 => methane (module M00567, complete in this genome)
1) CO2 <=> Formylmethanofuran. Formylmethanofuran + 2 Oxidized ferredoxin + H2O <=> Methanofuran + 2 Reduced ferredoxin + CO2 + 2 H+ (R03015, EC 1.2.7.12). Catalysed by formylmethanofuran dehydrogenase subunit A: Metbo_2509; formylmethanofuran dehydrogenase subunit B: Metbo_2510; formylmethanofuran dehydrogenase subunit C: Metbo_2508; formylmethanofuran dehydrogenase subunit D: Metbo_2511; 4Fe-4S ferredoxin: Metbo_2514; 4Fe-4S ferredoxin: Metbo_2502, Metbo_2513; 4Fe-4S ferredoxin: Metbo_2512; formylmethanofuran dehydrogenase subunit E: Metbo_2052, Metbo_2505.
2) Formylmethanofuran <=> 5-Formyl-5,6,7,8-tetrahydromethanopterin. Formylmethanofuran + 5,6,7,8-Tetrahydromethanopterin <=> Methanofuran + 5-Formyl-5,6,7,8-tetrahydromethanopterin (R03390, EC 2.3.1.101). Catalysed by formylmethanofuran--tetrahydromethanopterin N-formyltransferase: Metbo_0252, Metbo_1272.
3) 5-Formyl-5,6,7,8-tetrahydromethanopterin <=> 5,10-Methenyltetrahydromethanopterin. 5,10-Methenyltetrahydromethanopterin + H2O <=> 5-Formyl-5,6,7,8-tetrahydromethanopterin + H+ (R03464, EC 3.5.4.27). Catalysed by methenyltetrahydromethanopterin cyclohydrolase: Metbo_2195.
4) 5,10-Methenyltetrahydromethanopterin <=> 5,10-Methylenetetrahydromethanopterin. 5,10-Methylenetetrahydromethanopterin + Coenzyme F420 + H+ <=> 5,10-Methenyltetrahydromethanopterin + Reduced coenzyme F420 (R04456, EC 1.5.98.1). Catalysed by methylenetetrahydromethanopterin dehydrogenase: Metbo_0080.
5) 5,10-Methylenetetrahydromethanopterin <=> 5-Methyl-5,6,7,8-tetrahydromethanopterin. 5,10-Methylenetetrahydromethanopterin + Reduced coenzyme F420 <=> 5-Methyl-5,6,7,8-tetrahydromethanopterin + Coenzyme F420 (R04464, EC 1.5.98.2). Catalysed by 5,10-methylenetetrahydromethanopterin reductase: Metbo_0510.
6) 5-Methyl-5,6,7,8-tetrahydromethanopterin + Coenzyme M => 2-(Methylthio)ethanesulfonate. 5-Methyl-5,6,7,8-tetrahydromethanopterin + Coenzyme M + 2 Sodium cation(side 1) <=> 5,6,7,8-Tetrahydromethanopterin + 2-(Methylthio)ethanesulfonate + 2 Sodium cation(side 2) (R04347, EC 7.2.1.4). Catalysed by tetrahydromethanopterin S-methyltransferase subunit A: Metbo_0358; tetrahydromethanopterin S-methyltransferase subunit B: Metbo_0357; tetrahydromethanopterin S-methyltransferase subunit C: Metbo_0356; tetrahydromethanopterin S-methyltransferase subunit D: Metbo_0355; tetrahydromethanopterin S-methyltransferase subunit E: Metbo_0354; tetrahydromethanopterin S-methyltransferase subunit F: Metbo_0359; tetrahydromethanopterin S-methyltransferase subunit G: Metbo_0360; tetrahydromethanopterin S-methyltransferase subunit H: Metbo_0361.
7) 2-(Methylthio)ethanesulfonate + Coenzyme B <=> Methane + Coenzyme M 7-mercaptoheptanoylthreonine-phosphate heterodisulfide. Coenzyme B + 2-(Methylthio)ethanesulfonate <=> Coenzyme M 7-mercaptoheptanoylthreonine-phosphate heterodisulfide + Methane (R04541, EC 2.8.4.1). Catalysed by methyl-coenzyme M reductase alpha subunit: Metbo_0353, Metbo_2281; methyl-coenzyme M reductase beta subunit: Metbo_0349, Metbo_2278; methyl-coenzyme M reductase gamma subunit: Metbo_0352, Metbo_2280.
8) Coenzyme M 7-mercaptoheptanoylthreonine-phosphate heterodisulfide <=> Coenzyme B + Coenzyme M. Coenzyme B + Coenzyme M + 2 Oxidized ferredoxin <=> Coenzyme M 7-mercaptoheptanoylthreonine-phosphate heterodisulfide + 2 Reduced ferredoxin + 2 H+ (R11931, EC 1.8.7.3). Catalysed by heterodisulfide reductase subunit A2: Metbo_0164; heterodisulfide reductase subunit B2: Metbo_0701; heterodisulfide reductase subunit C2: Metbo_0700; heterodisulfide reductase subunit A1: Metbo_1205, Metbo_2477; heterodisulfide reductase subunit B1: Metbo_1206, Metbo_1249, Metbo_2478; heterodisulfide reductase subunit C1: Metbo_1207, Metbo_2479. Alternatively: Coenzyme B + Coenzyme M + 2 Coenzyme F420 + 2 Reduced ferredoxin + 2 H+ <=> Coenzyme M 7-mercaptoheptanoylthreonine-phosphate heterodisulfide + 2 Reduced coenzyme F420 + 2 Oxidized ferredoxin (R11928, EC 1.8.98.4). Catalysed by heterodisulfide reductase subunit A2: Metbo_0164; heterodisulfide reductase subunit B2: Metbo_0701; heterodisulfide reductase subunit C2: Metbo_0700. Alternatively: Coenzyme B + Coenzyme M + 2 Reduced ferredoxin + 2 H+ <=> Coenzyme M 7-mercaptoheptanoylthreonine-phosphate heterodisulfide + 2 Oxidized ferredoxin + 2 Hydrogen (R11943, EC 1.8.98.5). Catalysed by heterodisulfide reductase subunit A2: Metbo_0164; heterodisulfide reductase subunit B2: Metbo_0701; heterodisulfide reductase subunit C2: Metbo_0700; F420-non-reducing hydrogenase large subunit: Metbo_0370, Metbo_0639; F420-non-reducing hydrogenase iron-sulfur subunit: Metbo_0368; F420-non-reducing hydrogenase small subunit: Metbo_0369, Metbo_0640. Alternatively: Coenzyme B + Coenzyme M + 2 Reduced ferredoxin + 2 CO2 + 2 H+ <=> Coenzyme M 7-mercaptoheptanoylthreonine-phosphate heterodisulfide + 2 Oxidized ferredoxin + 2 Formate (R11944, EC 1.8.98.6). Catalysed by heterodisulfide reductase subunit A2: Metbo_0164; heterodisulfide reductase subunit B2: Metbo_0701; heterodisulfide reductase subunit C2: Metbo_0700; F420-non-reducing hydrogenase iron-sulfur subunit: Metbo_0368.

Lysine biosynthesis, DAP aminotransferase pathway, aspartate => lysine (module M00527, complete in this genome)
1) L-Aspartate <=> 4-Phospho-L-aspartate. ATP + L-Aspartate <=> ADP + 4-Phospho-L-aspartate (R00480, EC 2.7.2.4). Catalysed by aspartate kinase: Metbo_1907.
2) 4-Phospho-L-aspartate <=> L-Aspartate 4-semialdehyde. L-Aspartate 4-semialdehyde + Orthophosphate + NADP+ <=> 4-Phospho-L-aspartate + NADPH + H+ (R02291, EC 1.2.1.11). Catalysed by aspartate-semialdehyde dehydrogenase: Metbo_1904.
3) L-Aspartate 4-semialdehyde <=> (2S,4S)-4-Hydroxy-2,3,4,5-tetrahydrodipicolinate. L-Aspartate 4-semialdehyde + Pyruvate <=> (2S,4S)-4-Hydroxy-2,3,4,5-tetrahydrodipicolinate + H2O (R10147, EC 4.3.3.7). Catalysed by 4-hydroxy-tetrahydrodipicolinate synthase: Metbo_1906.
4) (2S,4S)-4-Hydroxy-2,3,4,5-tetrahydrodipicolinate <=> 2,3,4,5-Tetrahydrodipicolinate. 2,3,4,5-Tetrahydrodipicolinate + NAD+ + H2O <=> (2S,4S)-4-Hydroxy-2,3,4,5-tetrahydrodipicolinate + NADH + H+ (R04198, EC 1.17.1.8). Catalysed by 4-hydroxy-tetrahydrodipicolinate reductase: Metbo_1905. Alternatively: 2,3,4,5-Tetrahydrodipicolinate + NADP+ + H2O <=> (2S,4S)-4-Hydroxy-2,3,4,5-tetrahydrodipicolinate + NADPH + H+ (R04199, EC 1.17.1.8). Catalysed by 4-hydroxy-tetrahydrodipicolinate reductase: Metbo_1905.
5) 2,3,4,5-Tetrahydrodipicolinate <=> LL-2,6-Diaminoheptanedioate. LL-2,6-Diaminoheptanedioate + 2-Oxoglutarate <=> 2,3,4,5-Tetrahydrodipicolinate + L-Glutamate + H2O (R07613, EC 2.6.1.83). Catalysed by LL-diaminopimelate aminotransferase: Metbo_0824.
6) LL-2,6-Diaminoheptanedioate <=> meso-2,6-Diaminoheptanedioate (R02735, EC 5.1.1.7). Catalysed by diaminopimelate epimerase: Metbo_0118.
7) meso-2,6-Diaminoheptanedioate <=> L-Lysine. meso-2,6-Diaminoheptanedioate <=> L-Lysine + CO2 (R00451, EC 4.1.1.20). Catalysed by diaminopimelate decarboxylase: Metbo_0119.

Methanogenesis, acetate => methane (module M00357, complete in this genome)
1) Acetate <=> Acetyl phosphate. Reaction R00315. No gene is listed for this step.
2) Acetyl phosphate <=> Acetyl-CoA. Reaction R00230. No gene is listed for this step.
- Alternative to steps 1-2: Acetate <=> Acetyl-CoA. ATP + Acetate + CoA <=> AMP + Diphosphate + Acetyl-CoA (R00235, EC 6.2.1.1). Catalysed by acetyl-CoA synthetase: Metbo_0567, Metbo_1715, Metbo_1898, Metbo_2455.
3) Acetyl-CoA <=> 5-Methyl-5,6,7,8-tetrahydromethanopterin. Acetyl-CoA + 5,6,7,8-Tetrahydromethanopterin <=> CoA + 5-Methyl-5,6,7,8-tetrahydromethanopterin + CO (R09096). Catalysed by acetyl-CoA decarbonylase/synthase, CODH/ACS complex subunit beta: Metbo_0464; acetyl-CoA decarbonylase/synthase, CODH/ACS complex subunit delta: Metbo_0466; acetyl-CoA decarbonylase/synthase, CODH/ACS complex subunit gamma: Metbo_0467.
4) 5-Methyl-5,6,7,8-tetrahydromethanopterin + Coenzyme M => 2-(Methylthio)ethanesulfonate. Reaction R04347 (Metbo_0358, Metbo_0357, Metbo_0356, Metbo_0355, Metbo_0354, Metbo_0359, Metbo_0360, Metbo_0361), as in step 6 of module M00567.
5) 2-(Methylthio)ethanesulfonate + Coenzyme B <=> Methane + Coenzyme M 7-mercaptoheptanoylthreonine-phosphate heterodisulfide. Reaction R04541 (Metbo_0353, Metbo_2281, Metbo_0349, Metbo_2278, Metbo_0352, Metbo_2280), as in step 7 of module M00567.
6) Coenzyme M 7-mercaptoheptanoylthreonine-phosphate heterodisulfide <=> Coenzyme B + Coenzyme M. Reaction R11931 (Metbo_0164, Metbo_0701, Metbo_0700, Metbo_1205, Metbo_2477, Metbo_1206, Metbo_1249, Metbo_2478, Metbo_1207, Metbo_2479), as in step 8 of module M00567. Alternatively: Reaction R11928 (Metbo_0164, Metbo_0701, Metbo_0700), as in step 8 of module M00567. Alternatively: Reaction R11943 (Metbo_0164, Metbo_0701, Metbo_0700, Metbo_0370, Metbo_0639, Metbo_0368, Metbo_0369, Metbo_0640), as in step 8 of module M00567. Alternatively: Reaction R11944 (Metbo_0164, Metbo_0701, Metbo_0700, Metbo_0368), as in step 8 of module M00567.

C5 isoprenoid biosynthesis, mevalonate pathway, archaea (module M00849, complete in this genome)
1) Acetyl-CoA <=> Acetoacetyl-CoA. 2 Acetyl-CoA <=> CoA + Acetoacetyl-CoA (R00238, EC 2.3.1.9). Catalysed by acetyl-CoA C-acetyltransferase: Metbo_1377.
2) Acetoacetyl-CoA + Acetyl-CoA <=> (S)-3-Hydroxy-3-methylglutaryl-CoA. (S)-3-Hydroxy-3-methylglutaryl-CoA + CoA <=> Acetyl-CoA + H2O + Acetoacetyl-CoA (R01978, EC 2.3.3.10). Catalysed by hydroxymethylglutaryl-CoA synthase: Metbo_1378.
3) (S)-3-Hydroxy-3-methylglutaryl-CoA <=> (R)-Mevalonate. (R)-Mevalonate + CoA + 2 NADP+ <=> (S)-3-Hydroxy-3-methylglutaryl-CoA + 2 NADPH + 2 H+ (R02082, EC 1.1.1.34). Catalysed by hydroxymethylglutaryl-CoA reductase (NADPH): Metbo_0627.
4) (R)-Mevalonate <=> (R)-5-Phosphomevalonate. ATP + (R)-Mevalonate <=> ADP + (R)-5-Phosphomevalonate (R02245, EC 2.7.1.36). Catalysed by mevalonate kinase: Metbo_0818.
5) (R)-5-Phosphomevalonate <=> trans-Anhydromevalonate 5-phosphate. (R)-5-Phosphomevalonate <=> trans-Anhydromevalonate 5-phosphate + H2O (R12894, EC 4.2.1.182). Catalysed by phosphomecalonate degydratase small subunit: Metbo_0003; phosphomecalonate degydratase large subunit: Metbo_0105.
6) trans-Anhydromevalonate 5-phosphate <=> Isopentenyl phosphate. trans-Anhydromevalonate 5-phosphate <=> Isopentenyl phosphate + CO2 (R12895, EC 4.1.1.126). Catalysed by flavin prenyltransferase: Metbo_0989; anhydromevalonate phosphate decarboxylase: Metbo_0178.
7) From the product of step 3: (R)-Mevalonate <=> (R)-Mevalonate 3-phosphate. Reaction R10779. No gene is listed for this step.
8) (R)-Mevalonate 3-phosphate <=> (R)-Mevalonate 3,5-bisphosphate. Reaction R10780. No gene is listed for this step.
9) (R)-Mevalonate 3,5-bisphosphate <=> Isopentenyl phosphate. Reaction R10781. No gene is listed for this step.
10) Isopentenyl phosphate <=> Isopentenyl diphosphate. ATP + Isopentenyl phosphate <=> ADP + Isopentenyl diphosphate (R10093, EC 2.7.4.26). Catalysed by isopentenyl phosphate kinase: Metbo_0819.
11) Isopentenyl diphosphate <=> Dimethylallyl diphosphate (R01123, EC 5.3.3.2). Catalysed by isopentenyl-diphosphate Delta-isomerase: Metbo_0820.

Incomplete reductive citrate cycle, acetyl-CoA => oxoglutarate (module M00620, complete in this genome)
1) Acetyl-CoA <=> Pyruvate. 2 Reduced ferredoxin + Acetyl-CoA + CO2 + 2 H+ <=> 2 Oxidized ferredoxin + Pyruvate + CoA (R01196, EC 1.2.7.1, 1.2.7.11). Catalysed by pyruvate ferredoxin oxidoreductase alpha subunit: Metbo_0488; pyruvate ferredoxin oxidoreductase beta subunit: Metbo_0487; pyruvate ferredoxin oxidoreductase delta subunit: Metbo_0489; pyruvate ferredoxin oxidoreductase gamma subunit: Metbo_0490; 2-oxoglutarate/2-oxoacid ferredoxin oxidoreductase subunit alpha: Metbo_1456, Metbo_2408, Metbo_2451; 2-oxoglutarate/2-oxoacid ferredoxin oxidoreductase subunit beta: Metbo_1457, Metbo_2407, Metbo_2450.
2) Pyruvate <=> Oxaloacetate. ATP + Pyruvate + HCO3- <=> ADP + Orthophosphate + Oxaloacetate (R00344, EC 6.4.1.1). Catalysed by pyruvate carboxylase subunit A: Metbo_0764; pyruvate carboxylase subunit B: Metbo_0395.
3) Oxaloacetate <=> (S)-Malate. (S)-Malate + NAD+ <=> Oxaloacetate + NADH + H+ (R00342, EC 1.1.1.37). Catalysed by malate dehydrogenase: Metbo_0579.
4) (S)-Malate <=> Fumarate. (S)-Malate <=> Fumarate + H2O (R01082, EC 4.2.1.2). Catalysed by fumarate hydratase subunit alpha: Metbo_0429, Metbo_0484; fumarate hydratase subunit beta: Metbo_0382, Metbo_0744.
5) Fumarate <=> Succinate. Fumarate + Coenzyme M + Coenzyme B <=> Succinate + Coenzyme M 7-mercaptoheptanoylthreonine-phosphate heterodisulfide (R10660, EC 1.3.4.1). Catalysed by fumarate reductase (CoM/CoB) subunit A: Metbo_0043; fumarate reductase (CoM/CoB) subunit B: Metbo_0664.
6) Succinate <=> Succinyl-CoA. ATP + Succinate + CoA <=> ADP + Orthophosphate + Succinyl-CoA (R00405, EC 6.2.1.5). Catalysed by succinyl-CoA synthetase alpha subunit: Metbo_0628; succinyl-CoA synthetase beta subunit: Metbo_2405.
7) Succinyl-CoA <=> 2-Oxoglutarate. 2 Reduced ferredoxin + Succinyl-CoA + CO2 + 2 H+ <=> 2 Oxidized ferredoxin + 2-Oxoglutarate + CoA (R01197, EC 1.2.7.11, 1.2.7.3). Catalysed by 2-oxoglutarate/2-oxoacid ferredoxin oxidoreductase subunit alpha: Metbo_1456, Metbo_2408, Metbo_2451; 2-oxoglutarate/2-oxoacid ferredoxin oxidoreductase subunit beta: Metbo_1457, Metbo_2407, Metbo_2450; 2-oxoglutarate ferredoxin oxidoreductase subunit delta: Metbo_2409; 2-oxoglutarate ferredoxin oxidoreductase subunit gamma: Metbo_2406.

De novo pyrimidine biosynthesis, glutamine (+ PRPP) => UMP (module M00051, complete in this genome)
1) L-Glutamine <=> Carbamoyl phosphate. 2 ATP + L-Glutamine + HCO3- + H2O <=> 2 ADP + Orthophosphate + L-Glutamate + Carbamoyl phosphate (R00575, EC 6.3.5.5). Catalysed by carbamoyl-phosphate synthase large subunit: Metbo_2228; carbamoyl-phosphate synthase small subunit: Metbo_2227.
2) Carbamoyl phosphate <=> N-Carbamoyl-L-aspartate. Carbamoyl phosphate + L-Aspartate <=> Orthophosphate + N-Carbamoyl-L-aspartate (R01397, EC 2.1.3.2). Catalysed by aspartate carbamoyltransferase catalytic subunit: Metbo_0109; aspartate carbamoyltransferase regulatory subunit: Metbo_0952.
3) N-Carbamoyl-L-aspartate <=> (S)-Dihydroorotate. (S)-Dihydroorotate + H2O <=> N-Carbamoyl-L-aspartate (R01993, EC 3.5.2.3). Catalysed by dihydroorotase: Metbo_0373.
4) (S)-Dihydroorotate <=> Orotate. (S)-Dihydroorotate + NAD+ <=> Orotate + H+ + NADH (R01869, EC 1.3.1.14). Catalysed by dihydroorotate dehydrogenase electron transfer subunit: Metbo_0308; dihydroorotate dehydrogenase (NAD+) catalytic subunit: Metbo_0307.
5) Orotate + 5-Phospho-alpha-D-ribose 1-diphosphate <=> Orotidine 5'-phosphate. Orotidine 5'-phosphate + Diphosphate <=> Orotate + 5-Phospho-alpha-D-ribose 1-diphosphate (R01870, EC 2.4.2.10). Catalysed by orotate phosphoribosyltransferase: Metbo_0679.
6) Orotidine 5'-phosphate <=> UMP. Orotidine 5'-phosphate <=> UMP + CO2 (R00965, EC 4.1.1.23). Catalysed by orotidine-5'-phosphate decarboxylase: Metbo_1974.

F420 biosynthesis, archaea (module M00378, complete in this genome)
1) 5-Amino-6-(1-D-ribitylamino)uracil <=> 5-Amino-5-(4-hydroxybenzyl)-6-(D-ribitylimino)-5,6-dihydrouracil. 5-Amino-6-(1-D-ribitylamino)uracil + L-Tyrosine + S-Adenosyl-L-methionine <=> 5-Amino-5-(4-hydroxybenzyl)-6-(D-ribitylimino)-5,6-dihydrouracil + Iminoglycine + L-Methionine + 5'-Deoxyadenosine (R12161, EC 2.5.1.147). Catalysed by 5-amino-6-(D-ribitylamino)uracil---L-tyrosine 4-hydroxyphenyl transferase: Metbo_0140, Metbo_1931.
2) 5-Amino-5-(4-hydroxybenzyl)-6-(D-ribitylimino)-5,6-dihydrouracil <=> 7,8-Didemethyl-8-hydroxy-5-deazariboflavin. 5-Amino-5-(4-hydroxybenzyl)-6-(D-ribitylimino)-5,6-dihydrouracil + S-Adenosyl-L-methionine <=> 7,8-Didemethyl-8-hydroxy-5-deazariboflavin + Ammonia + L-Methionine + 5'-Deoxyadenosine (R12162, EC 4.3.1.32). Catalysed by 7,8-didemethyl-8-hydroxy-5-deazariboflavin synthase: Metbo_0327.
3) New starting compound: (2S)-2-Phospholactate <=> (2S)-Lactyl-2-diphospho-5'-guanosine. (2S)-2-Phospholactate + GTP <=> (2S)-Lactyl-2-diphospho-5'-guanosine + Diphosphate (R09397, EC 2.7.7.68). Catalysed by 2-phospho-L-lactate/phosphoenolpyruvate guanylyltransferase: Metbo_1012.
4) (2S)-Lactyl-2-diphospho-5'-guanosine + 7,8-Didemethyl-8-hydroxy-5-deazariboflavin <=> Coenzyme F420-0. 7,8-Didemethyl-8-hydroxy-5-deazariboflavin + (2S)-Lactyl-2-diphospho-5'-guanosine <=> Coenzyme F420-0 + GMP (R09398, EC 2.7.8.28). Catalysed by LPPG:FO 2-phospho-L-lactate transferase: Metbo_2436.
5) Coenzyme F420-0 <=> Coenzyme F420-1. Coenzyme F420-0 + GTP + L-Glutamate <=> Coenzyme F420-1 + GDP + Orthophosphate (R09399, EC 6.3.2.31). Catalysed by coenzyme F420-0:L-glutamate ligase / coenzyme F420-1:gamma-L-glutamate ligase: Metbo_2435.
6) Coenzyme F420-1 <=> Coenzyme F420. Coenzyme F420-1 + GTP + L-Glutamate <=> Coenzyme F420 + GDP + Orthophosphate (R09400, EC 6.3.2.34). Catalysed by coenzyme F420-0:L-glutamate ligase / coenzyme F420-1:gamma-L-glutamate ligase: Metbo_2435.

Ornithine biosynthesis, glutamate => ornithine (module M00028, complete in this genome)
1) L-Glutamate <=> N-Acetyl-L-glutamate. Acetyl-CoA + L-Glutamate <=> CoA + N-Acetyl-L-glutamate (R00259, EC 2.3.1.1). Catalysed by glutamate N-acetyltransferase / amino-acid N-acetyltransferase: Metbo_0960.
2) N-Acetyl-L-glutamate <=> N-Acetyl-L-glutamate 5-phosphate. ATP + N-Acetyl-L-glutamate <=> ADP + N-Acetyl-L-glutamate 5-phosphate (R02649, EC 2.7.2.8). Catalysed by acetylglutamate kinase: Metbo_0959.
3) N-Acetyl-L-glutamate 5-phosphate <=> N-Acetyl-L-glutamate 5-semialdehyde. N-Acetyl-L-glutamate 5-semialdehyde + Orthophosphate + NADP+ <=> N-Acetyl-L-glutamate 5-phosphate + NADPH + H+ (R03443, EC 1.2.1.38). Catalysed by N-acetyl-gamma-glutamyl-phosphate reductase: Metbo_0957.
4) N-Acetyl-L-glutamate 5-semialdehyde <=> N-Acetylornithine. N-Acetylornithine + 2-Oxoglutarate <=> N-Acetyl-L-glutamate 5-semialdehyde + L-Glutamate (R02283, EC 2.6.1.11). Catalysed by acetylornithine/N-succinyldiaminopimelate aminotransferase: Metbo_0120.
5) N-Acetylornithine <=> L-Ornithine. N-Acetylornithine + L-Glutamate <=> L-Ornithine + N-Acetyl-L-glutamate (R02282, EC 2.3.1.35). Catalysed by glutamate N-acetyltransferase / amino-acid N-acetyltransferase: Metbo_0960.

Pyrimidine ribonucleotide biosynthesis, UMP => UDP/UTP,CDP/CTP (module M00052, complete in this genome)
1) UMP <=> UDP. ATP + UMP <=> ADP + UDP (R00158, EC 2.7.4.22). Catalysed by uridylate kinase: Metbo_2338.
2) UDP <=> UTP. ATP + UDP <=> ADP + UTP (R00156, EC 2.7.4.6). Catalysed by nucleoside-diphosphate kinase: Metbo_0608.
3) UTP <=> CTP. ATP + UTP + Ammonia <=> ADP + Orthophosphate + CTP (R00571, EC 6.3.4.2). Catalysed by CTP synthase: Metbo_1169. Alternatively: ATP + UTP + L-Glutamine + H2O <=> ADP + Orthophosphate + CTP + L-Glutamate (R00573, EC 6.3.4.2). Catalysed by CTP synthase: Metbo_1169.
4) CTP <=> CDP. ATP + CDP <=> ADP + CTP (R00570, EC 2.7.4.6). Catalysed by nucleoside-diphosphate kinase: Metbo_0608.

Molybdenum cofactor biosynthesis, GTP => molybdenum cofactor (module M00880, complete in this genome)
1) GTP <=> (8S)-3',8-Cyclo-7,8-dihydroguanosine 5'-triphosphate. GTP + S-Adenosyl-L-methionine + Reduced acceptor <=> (8S)-3',8-Cyclo-7,8-dihydroguanosine 5'-triphosphate + 5'-Deoxyadenosine + L-Methionine + Acceptor (R09394, EC 4.1.99.22). Catalysed by GTP 3',8-cyclase: Metbo_2517.
2) (8S)-3',8-Cyclo-7,8-dihydroguanosine 5'-triphosphate <=> Precursor Z. (8S)-3',8-Cyclo-7,8-dihydroguanosine 5'-triphosphate + H2O <=> Precursor Z + Diphosphate (R11372, EC 4.6.1.17). Catalysed by cyclic pyranopterin monophosphate synthase: Metbo_1914.
3) Precursor Z <=> Molybdopterin. Precursor Z + 2 Thiocarboxy-[sulfur-carrier protein] <=> Molybdopterin + 2 Sulfur-carrier protein (R09395, EC 2.8.1.12). Catalysed by molybdopterin synthase catalytic subunit: Metbo_0991.
4) Molybdopterin <=> Adenylated molybdopterin. ATP + Molybdopterin <=> Diphosphate + Adenylated molybdopterin (R09726, EC 2.7.7.75). Catalysed by molybdopterin adenylyltransferase: Metbo_0680.
5) Adenylated molybdopterin <=> Molybdoenzyme molybdenum cofactor. Adenylated molybdopterin + Molybdate <=> Molybdoenzyme molybdenum cofactor + AMP + H2O (R09735, EC 2.10.1.1). Catalysed by molybdopterin molybdotransferase: Metbo_0147.

Thiamine biosynthesis, archaea, AIR (+ NAD+) => TMP/TPP (module M00896, complete in this genome)
1) Glycine + NAD+ <=> ADP-5-ethyl-4-methylthiazole-2-carboxylate. NAD+ + Glycine + Hydrogen sulfide <=> Nicotinamide + ADP-5-ethyl-4-methylthiazole-2-carboxylate + 3 H2O (R12026, EC 2.4.2.59). Catalysed by sulfide-dependent adenosine diphosphate thiazole synthase: Metbo_0536, Metbo_1265.
2) ADP-5-ethyl-4-methylthiazole-2-carboxylate <=> 2-(2-Carboxy-4-methylthiazol-5-yl)ethyl phosphate. Reaction R10711. No gene is listed for this step.
3) New starting compound: Aminoimidazole ribotide <=> 4-Amino-2-methyl-5-(phosphooxymethyl)pyrimidine. Aminoimidazole ribotide + S-Adenosyl-L-methionine <=> 4-Amino-2-methyl-5-(phosphooxymethyl)pyrimidine + 5'-Deoxyadenosine + L-Methionine + Formate + CO (R03472, EC 4.1.99.17). Catalysed by phosphomethylpyrimidine synthase: Metbo_2467, Metbo_2525.
4) 4-Amino-2-methyl-5-(phosphooxymethyl)pyrimidine <=> 4-Amino-5-hydroxymethyl-2-methylpyrimidine diphosphate. ATP + 4-Amino-2-methyl-5-(phosphooxymethyl)pyrimidine <=> ADP + 4-Amino-5-hydroxymethyl-2-methylpyrimidine diphosphate (R04509, EC 2.7.4.7). Catalysed by hydroxymethylpyrimidine/phosphomethylpyrimidine kinase: Metbo_1011.
5) 4-Amino-5-hydroxymethyl-2-methylpyrimidine diphosphate + 2-(2-Carboxy-4-methylthiazol-5-yl)ethyl phosphate <=> Thiamin monophosphate. 4-Amino-5-hydroxymethyl-2-methylpyrimidine diphosphate + 2-(2-Carboxy-4-methylthiazol-5-yl)ethyl phosphate <=> Thiamin monophosphate + Diphosphate + CO2 (R10712, EC 2.5.1.3). Catalysed by thiamine-phosphate diphosphorylase: Metbo_1959.
6) Thiamin monophosphate <=> Thiamin diphosphate. ATP + Thiamin monophosphate <=> ADP + Thiamin diphosphate (R00617, EC 2.7.4.16). Catalysed by thiamine-monophosphate kinase: Metbo_0180.

Coenzyme M biosynthesis (module M00358, complete in this genome)
1) Phosphoenolpyruvate <=> (2R)-O-Phospho-3-sulfolactate. (2R)-O-Phospho-3-sulfolactate <=> Sulfite + Phosphoenolpyruvate (R07476, EC 4.4.1.19). Catalysed by phosphosulfolactate synthase: Metbo_2244.
